Pyruvate metabolism in Staphylococcus aureus subsp aureus 11819 97
Subsystem of AGORA2 Staphylococcus aureus subsp aureus 11819 97, a genome-scale metabolic model of Staphylococcus aureus subsp aureus 11819 97, version 2.01. It holds 22 reactions and 26 genes.

- Aminoacetaldehyde + H2O + NAD+ <-> Glycine + 2 H+ + NADH in the cytosol. aldehyde dehydrogenase (aminoacetaldehyde, nad[c]) (EC 1.2.1.3), encoded by MS7_RS10485 or MS7_RS11465.
- (R)-Acetoin + NAD+ -> Diacetyl + H+ + NADH in the cytosol. acetoin dehydrogenase (EC 1.1.1.5), encoded by MS7_RS00700.
- CO2 + NADH + Succinyl-CoA -> 2-Oxoglutarate + CoA + NAD+ in the cytosol. 2-Oxogluterate synthase (EC 1.2.4.2, 1.8.1.4, 2.3.1.61), encoded by MS7_RS07315 or MS7_RS07310.
- D-Glyceraldehyde + H+ + NADH <-> Glycerol + NAD+ in the cytosol. alcohol dehydrogenase (glycerol) (EC 1.1.1.1), encoded by MS7_RS03540 or MS7_RS00830.
- glycerone + Phosphoenolpyruvate -> Dihydroxyacetone phosphate + Pyruvate in the cytosol. Dihydroxyacetone phosphotransferase (EC 2.7.1.121), encoded by MS7_RS03770 or MS7_RS03770 or MS7_RS03765 or MS7_RS03760.
- D-lactate + NAD+ <-> H+ + NADH + Pyruvate in the cytosol. D-Lactate Dehydrogenase (EC 1.1.1.28), encoded by MS7_RS13795 or MS7_RS13600.
- CoA + Pyruvate -> Acetyl-CoA + Formate in the cytosol. pyruvate formate lyase (EC 2.3.1.54), encoded by MS7_RS01190 or MS7_RS01195.
- Acetaldehyde + CoA + NAD+ <-> Acetyl-CoA + H+ + NADH in the cytosol. acetaldehyde dehydrogenase (acetylating) (EC 1.2.1.10), encoded by MS7_RS00830.
- Acetyl-CoA + Carboxybiotin-carboxyl-carrier protein -> Holocarboxylase (biotin covalent bound to Lys residue of apoC) + Malonyl-CoA in the cytosol. Acetyl-CoA:carbon-dioxide ligase (ADP-forming) (EC 6.4.1.2), encoded by MS7_RS09105 and MS7_RS09110.
- Acetyl-CoA + phosphate <-> Acetyl phosphate + CoA in the cytosol. phosphotransacetylase (EC 2.3.1.8), encoded by MS7_RS03115.
- Acetate + ATP <-> Acetyl phosphate + ADP in the cytosol. acetate kinase (EC 2.7.2.1), encoded by MS7_RS09165.
- Acetyl phosphate + H2O -> Acetate + H+ + phosphate in the cytosol. acylphosphatase (2) (EC 3.6.1.7), encoded by MS7_RS07270.
- H2O + Pyruvate + Ubiquinone-8 -> Acetate + CO2 + Ubiquinol-8 in the cytosol. pyruvate oxidase (EC 1.2.2.2), encoded by MS7_RS13685 or MS7_RS13685.
- H+ + Pyruvate -> Acetaldehyde + CO2 in the cytosol. pyruvate decarboxylase (EC 4.1.1.1), encoded by MS7_RS01030.
- H2O + (R)-S-lactoylglutathionate(1-) -> Reduced glutathione + H+ + D-lactate in the cytosol. Hydroxyacylglutathione Hydrolase (EC 3.1.2.6), encoded by MS7_RS08345.
- 2 Ferricytochrome c + D-lactate -> 2 Ferrocytochrome C + 2 H+ + Pyruvate in the cytosol. D-Lactate dehydrogenase irreversible (EC 1.1.2.4, 1.1.2.5), encoded by MS7_RS13795 or MS7_RS13600.
- D-lactate + Ubiquinone-8 -> Pyruvate + Ubiquinol-8 in the cytosol. D-lactate dehydrogenase (EC 1.1.2.4), encoded by MS7_RS13795 or MS7_RS13600.
- H2O + (S)-lactaldehyde + NAD+ -> 2 H+ + L-lactate + NADH in the cytosol. Lactaldehyde Dehydrogenase (EC 1.2.1.22), encoded by MS7_RS00925.
- 2 Ferricytochrome c + L-lactate -> 2 Ferrocytochrome C + 2 H+ + Pyruvate in the cytosol. L-Lactate dehydrogenase, irreversible, encoded by MS7_RS14005 or MS7_RS01285.
- L-lactate + Ubiquinone-8 -> Pyruvate + Ubiquinol-8 in the cytosol. L-Lactate dehydrogenase (ubiquinone) (EC 1.1.2.3), encoded by MS7_RS14005 or MS7_RS01285.
- L-lactate + Menaquinone 8 -> Menaquinol 8 + Pyruvate in the cytosol. L-Lactate dehydrogenase (menaquinone) (EC 1.1.2.3), encoded by MS7_RS01285 or MS7_RS14005.
- L-malate + NADP+ -> CO2 + NADPH + Pyruvate in the cytosol. Malic Enzyme (NADP) (EC 1.1.1.40), encoded by MS7_RS09115.

Genes: MS7_RS10485, MS7_RS11465, MS7_RS00830, MS7_RS09105, MS7_RS09110, MS7_RS09165, MS7_RS00700, MS7_RS07270, MS7_RS07315, MS7_RS07310, MS7_RS03540, MS7_RS03770, MS7_RS03765, MS7_RS03760, MS7_RS13795, MS7_RS13600, MS7_RS08345, MS7_RS00925, MS7_RS14005, MS7_RS01285, MS7_RS09115, MS7_RS01190, MS7_RS01195, MS7_RS13685, MS7_RS03115, MS7_RS01030